# Cardiolipin Biosynthesis CL(a-13:0/a-21:0/a-25:0/i-18:0) (SMP0044713, PW045617)

Organism: Homo sapiens
Category: Disease

## Description
Cardiolipin (CL) is an important component of the inner mitochondrial membrane where it constitutes about 20% of the total lipid composition. It is essential for the optimal function of numerous enzymes that are involved in mitochondrial energy metabolism. (Wikipedia) Cardiolipin biosynthesis occurs mainly in the mitochondria, but there also exists an alternative synthesis route for CDP-diacylglycerol that takes place in the endoplasmic reticulum. This second route may supplement this pathway. All membrane-localized enzymes are coloured dark green in the image. First, dihydroxyacetone phosphate (or glycerone phosphate) from glycolysis is used by the cytosolic enzyme glycerol-3-phosphate dehydrogenase [NAD(+)] to synthesize sn-glycerol 3-phosphate. Second, the mitochondrial outer membrane enzyme glycerol-3-phosphate acyltransferase esterifies an acyl-group to the sn-1 position of sn-glycerol 3-phosphate to form 1-acyl-sn-glycerol 3-phosphate (lysophosphatidic acid or LPA). Third, the enzyme 1-acyl-sn-glycerol-3-phosphate acyltransferase converts LPA into phosphatidic acid (PA or 1,2-diacyl-sn-glycerol 3-phosphate) by esterifying an acyl-group to the sn-2 position of the glycerol backbone. PA is then transferred to the inner mitochondrial membrane to continue cardiolipin synthesis. Fourth, magnesium-dependent phosphatidate cytidylyltransferase catalyzes the conversion of PA into CDP-diacylglycerol. Fifth, CDP-diacylglycerol--glycerol-3-phosphate 3-phosphatidyltransferase synthesizes phosphatidylglycerophosphate (PGP). Sixth, phosphatidylglycerophosphatase and protein-tyrosine phosphatase dephosphorylates PGP to form phosphatidylglycerol (PG). Last, cardiolipin synthase catalyzes the synthesis of cardiolipin by transferring a phosphatidyl group from a second CDP-diacylglycerol to PG. It requires a divalent metal cation cofactor. Newly synthesized cardiolipins undergo remodeling, a process carried out by the enzyme tafazzin. A mutated tafazzin gene disrupts this post-synthetic remodeling and causes Barth syndrome (BTHS), an X-linked human disease (PMID: 16973164). BTHS patients seem to lack acyl specificity and consequently, many potential cardiolipin species can exist (PMID: 16226238).

## Reactions and transport
1. NADH + Dihydroxyacetone phosphate + Hydrogen Ion => NAD + Glycerol 3-phosphate; catalyst: Glycerol-3-phosphate dehydrogenase [NAD(+)], cytoplasmic (GPD1)
2. Anteisotridecanoyl-CoA + Glycerol 3-phosphate => Coenzyme A + LPA(a-13:0/0:0); catalyst: Glycerol-3-phosphate acyltransferase 1, mitochondrial (GPAM)
3. Anteisoheneicosanoyl-CoA + LPA(a-13:0/0:0) => Coenzyme A + PA(a-13:0/a-21:0); catalyst: 1-acyl-sn-glycerol-3-phosphate acyltransferase epsilon (AGPAT5)
4. Cytidine triphosphate + PA(a-13:0/a-21:0) => CDP-DG(a-13:0/a-21:0) + Pyrophosphate; catalyst: Phosphatidate cytidylyltransferase 2 (CDS2); EC 2.7.7.41
5. CDP-DG(a-13:0/a-21:0) + Glycerol 3-phosphate => Cytidine monophosphate + PGP(a-13:0/a-21:0); catalyst: CDP-diacylglycerol--glycerol-3-phosphate 3-phosphatidyltransferase, mitochondrial (PGS1); EC 2.7.8.5
6. PGP(a-13:0/a-21:0) + Water => PG(a-13:0/a-21:0) + Phosphate; catalyst: Phosphatidylglycerophosphatase and protein-tyrosine phosphatase 1 (PTPMT1)
7. PG(a-13:0/a-21:0) + CDP-DG(a-25:0/i-18:0) => Cytidine monophosphate + CL(a-13:0/a-21:0/a-25:0/i-18:0); catalyst: Cardiolipin synthase (CRLS1)

## Linked pathways
Glycolysis via Dihydroxyacetone phosphate

## Proteins
Phosphatidate cytidylyltransferase 2 (CDS2, O95674); Cardiolipin synthase (CRLS1, Q9UJA2); CDP-diacylglycerol--glycerol-3-phosphate 3-phosphatidyltransferase, mitochondrial (PGS1, Q32NB8); Glycerol-3-phosphate acyltransferase 1, mitochondrial (GPAM, Q9HCL2); Glycerol-3-phosphate dehydrogenase [NAD(+)], cytoplasmic (GPD1, P21695); Phosphatidylglycerophosphatase and protein-tyrosine phosphatase 1 (PTPMT1, Q8WUK0); 1-acyl-sn-glycerol-3-phosphate acyltransferase epsilon (AGPAT5, Q9NUQ2)

## Metabolites
Anteisoheneicosanoyl-CoA; Anteisotridecanoyl-CoA; CDP-DG(a-13:0/a-21:0); CDP-DG(a-25:0/i-18:0); CL(a-13:0/a-21:0/a-25:0/i-18:0); Coenzyme A; Cytidine monophosphate; Cytidine triphosphate; Dihydroxyacetone phosphate; Glycerol 3-phosphate; Hydrogen Ion; LPA(a-13:0/0:0); NAD; NADH; PA(a-13:0/a-21:0); PG(a-13:0/a-21:0); PGP(a-13:0/a-21:0); Phosphate; Pyrophosphate; Water

## References
PMID 16678169, PMID 21173190, PMID 22409430, PMID 18238778, PMID 16460752, PMID 24549054, PMID 7772607, PMID 14702039, PMID 17974005